EMBL GEMs Corynebacterium ammoniagenes DSM 20306 DSM 20306 9 6: genome-scale metabolic model of Corynebacterium ammoniagenes DSM 20306 DSM 20306 9 6
Built automatically with CarveMe from the RefSeq genome (Machado et al. 2018, PMID 30192979).

The model has 1312 reactions, 948 metabolites and 682 genes. Metabolites by compartment: cytosol 664, extracellular space 158, periplasm 126.
The model file names no subsystems; reactions are grouped by the subsystem or pathway that their identifiers have in BiGG, VMH, KEGG or MetaCyc, so a group may be only a fragment of its pathway.

Subsystems (reactions, genes):
- Exchange and demand reactions: 159, 0
- Cofactor and Prosthetic Group Biosynthesis: 118, 98
- Transport, Inner Membrane: 100, 53
- Transport: 92, 74
- Alternate Carbon Metabolism: 85, 60
- Nucleotide Salvage Pathway: 57, 38
- Cell Envelope Biosynthesis: 47, 27
- Transport, Outer Membrane Porin: 45, 1
- Transport, extracellular: 43, 31
- Inorganic Ion Transport and Metabolism: 42, 15
- Membrane Lipid Metabolism: 33, 8
- Glycerophospholipid metabolism: 31, 6
- Arginine and proline metabolism: 28, 26
- Purine and Pyrimidine Biosynthesis: 21, 19
- Glycolysis / Gluconeogenesis: 21, 30
- Tyrosine, Tryptophan, and Phenylalanine Metabolism: 20, 21
- Valine, leucine, and isoleucine metabolism: 17, 12
- Histidine metabolism: 14, 15
- Methionine Metabolism: 13, 10
- Threonine and Lysine Metabolism: 13, 20
- Reactions with no subsystem: 13, 11
- Oxidative Phosphorylation: 13, 27
- Aromatic Compounds Degradation, B Ketoadipate pathway: 12, 14
- Citric Acid Cycle: 12, 12
- Cysteine Metabolism: 12, 11
- Folate Metabolism: 12, 13
- Carbohydrates and related molecules: 11, 6
- Transport, Outer Membrane: 10, 1
- Glycine and Serine Metabolism: 10, 10
- Pentose phosphate pathway: 10, 9
- Pyruvate metabolism: 9, 10
- Alanine and Aspartate Metabolism: 8, 11
- Phosphate and sulfur: 8, 1
- Murein Biosynthesis: 8, 6
- 4 hydroxyphenylacetate catabolism: 7, 7
- Redox Metabolism: 7, 11
- Murein Recycling: 6, 2
- Anaplerotic Reactions: 6, 6
- Vitamins and Cofactor Biosynthesis: 4, 4
- Amino acids and related molecules: 4, 3
- Amino Acid Metabolism: 4, 4
- Sulfur metabolism: 4, 4
- Methylglyoxal Metabolism: 4, 4
- Polyprenyl Metabolism: 4, 1
- Valine, leucine and isoleucine degradation: 4, 3
- Glyoxylate and dicarboxylate metabolism: 4, 5
- Glyoxylate Metabolism: 4, 3
- Nitrogen metabolism: 4, 3
- Aromatic Acid Breakdown: 3, 4
- Tyrosine metabolism: 3, 3
- Fatty Acid Degradation: 3, 3
- TCA cycle: 3, 4
- Purine metabolism: 3, 1
- Fatty acid activation: 3, 3
- Fatty Acid Metabolism: 3, 0
- Central Metabolism: 3, 7
- Galactose metabolism: 3, 1
- Putative Transporters: 3, 0
- Glycine, serine, alanine, and threonine metabolism: 3, 2
- Propanoate metabolism: 2, 2
- Glycerolipid metabolism: 2, 4
- Glycine, serine and threonine metabolism: 2, 2
- Aromatic Compounds Degradation, Toluene Pathway: 2, 2
- Other Amino Acid Metabolism: 2, 3
- Folate biosynthesis: 2, 1
- Riboflavin metabolism: 2, 2
- Glutamate metabolism: 2, 3
- Biomass and maintenance functions: 2, 3
- Gluconeogenesis: 2, 1
- Respiration: 2, 1
- Cofactor Metabolism: 2, 2
- Benzoate degradation: 1, 2
- Urea cycle and metabolism of amino groups: 1, 1
- Aminosugars metabolism: 1, 1
- Lipids: 1, 1
- Nucleotide Metabolism: 1, 1
- Coenzymes and prosthetic groups: 1, 1
- IMP Biosynthesis: 1, 3
- Ubiquinone Biosynthesis: 1, 1
- Starch metabolism: 1, 1
- Urea cycle/amino group metabolism: 1, 1
- Alternate Carbon and Nitrogen source, Amines and Polyamines Metabolism: 1, 1
- Pyrimidine metabolism: 1, 1
- Secondary transporters: 1, 1
- UTP/CTP de novo Synthesis: 1, 1
- Phenylacetyl-CoA pathway: 1, 3
- Membrane bioenergetics: 1, 0
- One carbon pool by folate: 1, 1
- Glycogen Metabolism: 1, 1
- Butanoate metabolism: 1, 1
- ICIT transport: 1, 1
- Channel-type facilitator: 1, 3
- Respiratory chain: 1, 1
- Fructose and mannose metabolism: 1, 1
- Inositol phosphate metabolism: 1, 1
- 1 2 Propanediol Catabolism: 1, 1
- Inositol Metabolism: 1, 2
- Energy Metabolism: 1, 2
- Nicotinate and nicotinamide metabolism: 1, 1
- NAD Metabolism: 1, 0
- Phenylalanine metabolism: 1, 5
- CoA Biosynthesis: 1, 1
- Raffinose Metabolism: 1, 1
- Alternate Carbon source: 1, 1
- Nucleotides: 1, 2
- Oxidoreduction of electron transfer metabolites: 1, 1
- SUCC transport: 1, 1
- SUC transport: 1, 0
- Lipopolysaccharide biosynthesis: 1, 1
- Cofactor and Prosthetic Group Metabolism: 1, 2
- Thiamine metabolism: 1, 1
- Tryptophan metabolism: 1, 2
- UREA CYCLE: 1, 7

Biomass reaction Biomass reaction: 0.000215957 10-Formyltetrahydrofolate + 0.497466 L-Alanine + 0.000215957 S-Adenosyl-L-methionine + 0.286451 L-Arginine + 0.233442 L-Asparagine + 0.233442 L-Aspartate + 52.4155 ATP + 0.00504062 Calcium + 0.00504062 Chloride + 0.000557809 Coenzyme A + 9.68419e-05 Co2+ + 0.129292 CTP + 0.000686609 Cu2+ + 0.0886878 L-Cysteine + 0.0253397 DATP + 0.0261638 DCTP + 0.0261638 DGTP + 0.0253397 DTTP + 0.000215957 Flavin adenine dinucleotide oxidized + 0.00650293 Fe2+ + 0.00756142 Fe3+ + 0.254849 L-Glutamine + 0.254849 L-Glutamate + 0.59329 Glycine + 0.208303 GTP + 47.0666 H2O + 0.0917461 L-Histidine + 0.281354 L-Isoleucine + 0.189029 Potassium + 0.436303 L-Leucine + 0.332324 L-Lysine + 0.148832 L-Methionine + 0.00840103 Magnesium + 0.000215957 5,10-Methylenetetrahydrofolate + 0.000669178 Mn2+ + 9.68419e-05 Menaquinol 8 + 0.00177318 Nicotinamide adenine dinucleotide + 0.000432883 Nicotinamide adenine dinucleotide phosphate + 0.179414 L-Phenylalanine + 0.214074 L-Proline + 0.000215957 Pyridoxal 5'-phosphate + 0.000215957 Riboflavin + 0.208977 L-Serine + 0.004201 Sulfate + 0.000215957 5,6,7,8-Tetrahydrofolate + 0.000215957 Thiamine diphosphate + 0.245675 L-Threonine + 0.0550478 L-Tryptophan + 0.133541 L-Tyrosine + 0.0968419 Undecaprenyl-diphospho-N-acetylmuramoyl-(N-acetylglucosamine)-L-ala-D-glu-meso-2,6-diaminopimeloyl-D-ala-D-ala + 0.139553 UTP + 0.409798 L-Valine + 0.000330231 Zinc => 52.2462 ADP + 52.2462 H+ + 52.242 Phosphate + 0.749462 Diphosphate